MegaModel for ASV02112;seqs=3053;samples=100 from 1 members (ModelSEED/MicrobiomeNotebooks): Anaplerotic Reactions
Organism: an organism or community that the file does not name
4 reactions and 2 genes.
The model file names no subsystems; reactions are grouped by the subsystem or pathway that their identifiers have in BiGG, VMH, KEGG or MetaCyc, so a group may be only a fragment of its pathway.

1. Malic Enzyme (NADP) (ME2), EC 1.1.1.40
   L-malate + NADP+ -> CO2 + NADPH + Pyruvate  (cytosol)
   Genes: BLU78_RS03280

2. Inorganic Diphosphatase (PPA), EC 3.6.1.1
   H2O + Diphosphate -> H+ + 2 phosphate  (cytosol)

3. Inorganic Triphosphatase (PPA2), EC 3.6.1.25
   H2O + triphosphate(5-) -> H+ + phosphate + Diphosphate  (cytosol)

4. phosphoenolpyruvate carboxykinase (PPCK), EC 4.1.1.49
   ATP + Oxaloacetate -> ADP + CO2 + Phosphoenolpyruvate  (cytosol)
   Genes: BLU78_RS04620

Genes: BLU78_RS03280, BLU78_RS04620